# Biosynthesis of amino acids - Ruminococcaceae bacterium CPB6
KEGG pathway rbp01230
Organism: Ruminococcaceae bacterium CPB6 (Prokaryotes > Bacteria > Clostridia > unclassified Oscillospiraceae)
Derived from the reference map by orthology, which does not show that the pathway is active here.
Class: Pathway map

[Valine/isoleucine biosynthesis, pyruvate => valine / 2-oxobutanoate => isoleucine (module M00019, complete in this genome)]
1. Pyruvate => (S)-2-Acetolactate. (S)-2-Acetolactate + CO2 <=> 2 Pyruvate (R00226, EC 2.2.1.6). Catalysed by acetolactate synthase I/II/III large subunit: B6259_01625, B6259_09735; acetolactate synthase I/III small subunit: B6259_01630, B6259_09740.
2. (S)-2-Acetolactate <=> 3-Hydroxy-3-methyl-2-oxobutanoic acid (R05071, EC 1.1.1.86). Catalysed by ketol-acid reductoisomerase: B6259_09745.
3. 3-Hydroxy-3-methyl-2-oxobutanoic acid => (R)-2,3-Dihydroxy-3-methylbutanoate. (R)-2,3-Dihydroxy-3-methylbutanoate + NADP+ <=> 3-Hydroxy-3-methyl-2-oxobutanoic acid + NADPH + H+ (R04440, EC 1.1.1.86). Catalysed by ketol-acid reductoisomerase: B6259_09745.
  Alternative to steps 2-3: (S)-2-Acetolactate => (R)-2,3-Dihydroxy-3-methylbutanoate. (R)-2,3-Dihydroxy-3-methylbutanoate + NADP+ <=> (S)-2-Acetolactate + NADPH + H+ (R04439, EC 1.1.1.86). Catalysed by ketol-acid reductoisomerase: B6259_09745.
4. (R)-2,3-Dihydroxy-3-methylbutanoate => 3-Methyl-2-oxobutanoic acid. (R)-2,3-Dihydroxy-3-methylbutanoate <=> 3-Methyl-2-oxobutanoic acid + H2O (R04441, EC 4.2.1.9). Catalysed by dihydroxy-acid dehydratase: B6259_05505.
5. 3-Methyl-2-oxobutanoic acid <=> L-Valine. L-Valine + 2-Oxoglutarate <=> 3-Methyl-2-oxobutanoic acid + L-Glutamate (R01214, EC 2.6.1.42). Catalysed by branched-chain amino acid aminotransferase: B6259_04010.
6. New starting compound: 2-Oxobutanoate => (S)-2-Aceto-2-hydroxybutanoate. Pyruvate + 2-Oxobutanoate <=> (S)-2-Aceto-2-hydroxybutanoate + CO2 (R08648, EC 2.2.1.6). Catalysed by acetolactate synthase I/II/III large subunit: B6259_01625, B6259_09735; acetolactate synthase I/III small subunit: B6259_01630, B6259_09740.
7. (S)-2-Aceto-2-hydroxybutanoate <=> (R)-3-Hydroxy-3-methyl-2-oxopentanoate (R05069, EC 1.1.1.86). Catalysed by ketol-acid reductoisomerase: B6259_09745.
8. (R)-3-Hydroxy-3-methyl-2-oxopentanoate => (R)-2,3-Dihydroxy-3-methylpentanoate. (R)-2,3-Dihydroxy-3-methylpentanoate + NADP+ <=> (R)-3-Hydroxy-3-methyl-2-oxopentanoate + NADPH + H+ (R05068, EC 1.1.1.86). Catalysed by ketol-acid reductoisomerase: B6259_09745.
9. (R)-2,3-Dihydroxy-3-methylpentanoate => (S)-3-Methyl-2-oxopentanoic acid. (R)-2,3-Dihydroxy-3-methylpentanoate <=> (S)-3-Methyl-2-oxopentanoic acid + H2O (R05070, EC 4.2.1.9). Catalysed by dihydroxy-acid dehydratase: B6259_05505.
10. (S)-3-Methyl-2-oxopentanoic acid <=> L-Isoleucine. L-Isoleucine + 2-Oxoglutarate <=> (S)-3-Methyl-2-oxopentanoic acid + L-Glutamate (R02199, EC 2.6.1.42). Catalysed by branched-chain amino acid aminotransferase: B6259_04010.

[Lysine biosynthesis, DAP aminotransferase pathway, aspartate => lysine (module M00527, complete in this genome)]
1. L-Aspartate => 4-Phospho-L-aspartate. ATP + L-Aspartate <=> ADP + 4-Phospho-L-aspartate (R00480, EC 2.7.2.4). Catalysed by aspartate kinase: B6259_04305.
2. 4-Phospho-L-aspartate => L-Aspartate 4-semialdehyde. L-Aspartate 4-semialdehyde + Orthophosphate + NADP+ <=> 4-Phospho-L-aspartate + NADPH + H+ (R02291, EC 1.2.1.11). Catalysed by aspartate-semialdehyde dehydrogenase: B6259_05220.
3. L-Aspartate 4-semialdehyde => (2S,4S)-4-Hydroxy-2,3,4,5-tetrahydrodipicolinate. L-Aspartate 4-semialdehyde + Pyruvate <=> (2S,4S)-4-Hydroxy-2,3,4,5-tetrahydrodipicolinate + H2O (R10147, EC 4.3.3.7). Catalysed by 4-hydroxy-tetrahydrodipicolinate synthase: B6259_05225.
4. (2S,4S)-4-Hydroxy-2,3,4,5-tetrahydrodipicolinate => 2,3,4,5-Tetrahydrodipicolinate. 2,3,4,5-Tetrahydrodipicolinate + NAD+ + H2O <=> (2S,4S)-4-Hydroxy-2,3,4,5-tetrahydrodipicolinate + NADH + H+ (R04198, EC 1.17.1.8). Catalysed by 4-hydroxy-tetrahydrodipicolinate reductase: B6259_05230. Alternatively: 2,3,4,5-Tetrahydrodipicolinate + NADP+ + H2O <=> (2S,4S)-4-Hydroxy-2,3,4,5-tetrahydrodipicolinate + NADPH + H+ (R04199, EC 1.17.1.8). Catalysed by 4-hydroxy-tetrahydrodipicolinate reductase: B6259_05230.
5. 2,3,4,5-Tetrahydrodipicolinate => LL-2,6-Diaminoheptanedioate. LL-2,6-Diaminoheptanedioate + 2-Oxoglutarate <=> 2,3,4,5-Tetrahydrodipicolinate + L-Glutamate + H2O (R07613, EC 2.6.1.83). Catalysed by LL-diaminopimelate aminotransferase: B6259_04055, B6259_09920.
6. LL-2,6-Diaminoheptanedioate <=> meso-2,6-Diaminoheptanedioate (R02735, EC 5.1.1.7). Catalysed by diaminopimelate epimerase: B6259_04050.
7. meso-2,6-Diaminoheptanedioate => L-Lysine. meso-2,6-Diaminoheptanedioate <=> L-Lysine + CO2 (R00451, EC 4.1.1.20). Catalysed by diaminopimelate decarboxylase: B6259_05105.

[Histidine biosynthesis, PRPP => histidine (module M00026, complete in this genome)]
1. 5-Phospho-alpha-D-ribose 1-diphosphate => 1-(5-Phospho-D-ribosyl)-ATP. 1-(5-Phospho-D-ribosyl)-ATP + Diphosphate <=> ATP + 5-Phospho-alpha-D-ribose 1-diphosphate (R01071, EC 2.4.2.17). Catalysed by ATP phosphoribosyltransferase: B6259_05365; ATP phosphoribosyltransferase regulatory subunit: B6259_05370.
2. 1-(5-Phospho-D-ribosyl)-ATP => Phosphoribosyl-AMP. 1-(5-Phospho-D-ribosyl)-ATP + H2O <=> Phosphoribosyl-AMP + Diphosphate (R04035, EC 3.6.1.31). Catalysed by phosphoribosyl-ATP pyrophosphohydrolase: B6259_05335.
3. Phosphoribosyl-AMP => 5-(5-Phospho-D-ribosylaminoformimino)-1-(5-phosphoribosyl)-imidazole-4-carboxamide. Phosphoribosyl-AMP + H2O <=> 5-(5-Phospho-D-ribosylaminoformimino)-1-(5-phosphoribosyl)-imidazole-4-carboxamide (R04037, EC 3.5.4.19). Catalysed by phosphoribosyl-AMP cyclohydrolase: B6259_05340.
4. 5-(5-Phospho-D-ribosylaminoformimino)-1-(5-phosphoribosyl)-imidazole-4-carboxamide <=> N-(5'-Phospho-D-1'-ribulosylformimino)-5-amino-1-(5''-phospho-D-ribosyl)-4-imidazolecarboxamide (R04640, EC 5.3.1.16). Catalysed by phosphoribosylformimino-5-aminoimidazole carboxamide ribotide isomerase: B6259_05345.
5. N-(5'-Phospho-D-1'-ribulosylformimino)-5-amino-1-(5''-phospho-D-ribosyl)-4-imidazolecarboxamide => D-erythro-1-(Imidazol-4-yl)glycerol 3-phosphate. N-(5'-Phospho-D-1'-ribulosylformimino)-5-amino-1-(5''-phospho-D-ribosyl)-4-imidazolecarboxamide + L-Glutamine <=> D-erythro-1-(Imidazol-4-yl)glycerol 3-phosphate + 1-(5'-Phosphoribosyl)-5-amino-4-imidazolecarboxamide + L-Glutamate (R04558, EC 4.3.2.10). Catalysed by imidazole glycerol-phosphate synthase subunit HisF: B6259_06330; imidazole glycerol-phosphate synthase subunit HisH: B6259_06335.
6. D-erythro-1-(Imidazol-4-yl)glycerol 3-phosphate => 3-(Imidazol-4-yl)-2-oxopropyl phosphate. D-erythro-1-(Imidazol-4-yl)glycerol 3-phosphate <=> 3-(Imidazol-4-yl)-2-oxopropyl phosphate + H2O (R03457, EC 4.2.1.19). Catalysed by imidazoleglycerol-phosphate dehydratase: hisB (B6259_05350).
7. 3-(Imidazol-4-yl)-2-oxopropyl phosphate => L-Histidinol phosphate. L-Histidinol phosphate + 2-Oxoglutarate <=> 3-(Imidazol-4-yl)-2-oxopropyl phosphate + L-Glutamate (R03243, EC 2.6.1.9). Catalysed by histidinol-phosphate aminotransferase: B6259_05355.
8. L-Histidinol phosphate => L-Histidinol. L-Histidinol phosphate + H2O <=> L-Histidinol + Orthophosphate (R03013, EC 3.1.3.15). Catalysed by histidinol-phosphatase (PHP family): B6259_03455.
9. L-Histidinol => L-Histidinal. L-Histidinol + NAD+ <=> L-Histidinal + NADH + H+ (R03012, EC 1.1.1.23). Catalysed by histidinol dehydrogenase: B6259_05360.
10. L-Histidinal => L-Histidine. L-Histidinal + H2O + NAD+ <=> L-Histidine + NADH + H+ (R01163, EC 1.1.1.23). Catalysed by histidinol dehydrogenase: B6259_05360.

[Tryptophan biosynthesis, chorismate => tryptophan (module M00023, complete in this genome)]
1. Chorismate => Anthranilate. Chorismate + Ammonia <=> Anthranilate + Pyruvate + H2O (R00985, EC 4.1.3.27). Catalysed by anthranilate synthase component I: B6259_01125; anthranilate synthase component II: B6259_01130. Alternatively: Chorismate + L-Glutamine <=> Anthranilate + Pyruvate + L-Glutamate (R00986, EC 4.1.3.27). Catalysed by anthranilate synthase component I: B6259_01125; anthranilate synthase component II: B6259_01130.
2. Anthranilate => N-(5-Phospho-D-ribosyl)anthranilate. N-(5-Phospho-D-ribosyl)anthranilate + Diphosphate <=> Anthranilate + 5-Phospho-alpha-D-ribose 1-diphosphate (R01073, EC 2.4.2.18). Catalysed by anthranilate phosphoribosyltransferase: B6259_01135.
3. N-(5-Phospho-D-ribosyl)anthranilate <=> 1-(2-Carboxyphenylamino)-1-deoxy-D-ribulose 5-phosphate (R03509, EC 5.3.1.24). Catalysed by phosphoribosylanthranilate isomerase: B6259_01145.
4. 1-(2-Carboxyphenylamino)-1-deoxy-D-ribulose 5-phosphate => Indoleglycerol phosphate. 1-(2-Carboxyphenylamino)-1-deoxy-D-ribulose 5-phosphate <=> Indoleglycerol phosphate + CO2 + H2O (R03508, EC 4.1.1.48). Catalysed by indole-3-glycerol phosphate synthase: B6259_01140.
5. Indoleglycerol phosphate => L-Tryptophan. L-Serine + Indoleglycerol phosphate <=> L-Tryptophan + D-Glyceraldehyde 3-phosphate + H2O (R02722, EC 4.2.1.20). Catalysed by tryptophan synthase alpha chain: B6259_01155, B6259_09930; tryptophan synthase beta chain: B6259_01150, B6259_09935.

[Glycolysis, core module involving three-carbon compounds (module M00002, complete in this genome)]
1. Glycerone phosphate <=> D-Glyceraldehyde 3-phosphate. D-Glyceraldehyde 3-phosphate <=> Glycerone phosphate (R01015, EC 5.3.1.1). Catalysed by triosephosphate isomerase (TIM): B6259_09110.
2. D-Glyceraldehyde 3-phosphate <=> 3-Phospho-D-glyceroyl phosphate. D-Glyceraldehyde 3-phosphate + Orthophosphate + NAD+ <=> 3-Phospho-D-glyceroyl phosphate + NADH + H+ (R01061, EC 1.2.1.12). Catalysed by glyceraldehyde 3-phosphate dehydrogenase (phosphorylating): B6259_09055.
3. 3-Phospho-D-glyceroyl phosphate <=> 3-Phospho-D-glycerate. ATP + 3-Phospho-D-glycerate <=> ADP + 3-Phospho-D-glyceroyl phosphate (R01512, EC 2.7.2.3). Catalysed by phosphoglycerate kinase: B6259_09105.
4. 3-Phospho-D-glycerate <=> 2-Phospho-D-glycerate. 2-Phospho-D-glycerate <=> 3-Phospho-D-glycerate (R01518, EC 5.4.2.12). Catalysed by 2,3-bisphosphoglycerate-independent phosphoglycerate mutase: B6259_09115.
5. 2-Phospho-D-glycerate <=> Phosphoenolpyruvate. 2-Phospho-D-glycerate <=> Phosphoenolpyruvate + H2O (R00658, EC 4.2.1.11). Catalysed by enolase 1/2/3: B6259_04815.
6. Phosphoenolpyruvate => Pyruvate. ATP + Pyruvate <=> ADP + Phosphoenolpyruvate (R00200, EC 2.7.1.40). Catalysed by pyruvate kinase: B6259_02340.

[Threonine biosynthesis, aspartate => homoserine => threonine (module M00018, complete in this genome)]
1. L-Aspartate => 4-Phospho-L-aspartate. Reaction R00480 (B6259_04305), as in step 1 of module M00527.
2. 4-Phospho-L-aspartate => L-Aspartate 4-semialdehyde. Reaction R02291 (B6259_05220), as in step 2 of module M00527.
3. L-Aspartate 4-semialdehyde => L-Homoserine. L-Homoserine + NAD+ <=> L-Aspartate 4-semialdehyde + NADH + H+ (R01773, EC 1.1.1.3). Catalysed by homoserine dehydrogenase: B6259_04295. Alternatively: L-Homoserine + NADP+ <=> L-Aspartate 4-semialdehyde + NADPH + H+ (R01775, EC 1.1.1.3). Catalysed by homoserine dehydrogenase: B6259_04295.
4. L-Homoserine => O-Phospho-L-homoserine. ATP + L-Homoserine <=> ADP + O-Phospho-L-homoserine (R01771, EC 2.7.1.39). Catalysed by homoserine kinase: B6259_04300.
5. O-Phospho-L-homoserine => L-Threonine. O-Phospho-L-homoserine + H2O <=> L-Threonine + Orthophosphate (R01466, EC 4.2.3.1). Catalysed by threonine synthase: B6259_05070.

[Ornithine biosynthesis, glutamate => ornithine (module M00028, complete in this genome)]
1. L-Glutamate => N-Acetyl-L-glutamate. Acetyl-CoA + L-Glutamate <=> CoA + N-Acetyl-L-glutamate (R00259, EC 2.3.1.1). Catalysed by glutamate N-acetyltransferase / amino-acid N-acetyltransferase: B6259_00720.
2. N-Acetyl-L-glutamate => N-Acetyl-L-glutamate 5-phosphate. ATP + N-Acetyl-L-glutamate <=> ADP + N-Acetyl-L-glutamate 5-phosphate (R02649, EC 2.7.2.8). Catalysed by acetylglutamate kinase: B6259_00725.
3. N-Acetyl-L-glutamate 5-phosphate => N-Acetyl-L-glutamate 5-semialdehyde. N-Acetyl-L-glutamate 5-semialdehyde + Orthophosphate + NADP+ <=> N-Acetyl-L-glutamate 5-phosphate + NADPH + H+ (R03443, EC 1.2.1.38). Catalysed by N-acetyl-gamma-glutamyl-phosphate reductase: B6259_00715.
4. N-Acetyl-L-glutamate 5-semialdehyde => N-Acetylornithine. N-Acetylornithine + 2-Oxoglutarate <=> N-Acetyl-L-glutamate 5-semialdehyde + L-Glutamate (R02283, EC 2.6.1.11). Catalysed by acetylornithine/N-succinyldiaminopimelate aminotransferase: B6259_00730.
5. N-Acetylornithine => L-Ornithine. N-Acetylornithine + L-Glutamate <=> L-Ornithine + N-Acetyl-L-glutamate (R02282, EC 2.3.1.35). Catalysed by glutamate N-acetyltransferase / amino-acid N-acetyltransferase: B6259_00720.

[Citrate cycle, first carbon oxidation, oxaloacetate => 2-oxoglutarate (module M00010, complete in this genome)]
1. Oxaloacetate + Acetyl-CoA => Citrate. Citrate + CoA <=> Acetyl-CoA + H2O + Oxaloacetate (R00351, EC 2.3.3.5). Catalysed by 2-methylcitrate synthase: B6259_03360, B6259_09065.
2. Citrate => Isocitrate. Citrate <=> cis-Aconitate + H2O (R01325, EC 4.2.1.3). Catalysed by aconitate hydratase A / 2-methylisocitrate dehydratase: B6259_05800. Then: Isocitrate <=> cis-Aconitate + H2O (R01900, EC 4.2.1.3). Catalysed by aconitate hydratase A / 2-methylisocitrate dehydratase: B6259_05800. Alternatively: Citrate <=> Isocitrate (R01324, EC 4.2.1.3). Catalysed by aconitate hydratase A / 2-methylisocitrate dehydratase: B6259_05800.
3. Isocitrate => 2-Oxoglutarate. Isocitrate + NADP+ <=> Oxalosuccinate + NADPH + H+ (R01899, EC 1.1.1.42). Catalysed by isocitrate dehydrogenase: B6259_05810. Then: Oxalosuccinate <=> 2-Oxoglutarate + CO2 (R00268, EC 1.1.1.42). Catalysed by isocitrate dehydrogenase: B6259_05810. Alternatively: Isocitrate + NADP+ <=> 2-Oxoglutarate + CO2 + NADPH + H+ (R00267, EC 1.1.1.42). Catalysed by isocitrate dehydrogenase: B6259_05810.

[Proline biosynthesis, glutamate => proline (module M00015, complete in this genome)]
1. L-Glutamate => L-Glutamyl 5-phosphate. ATP + L-Glutamate <=> ADP + L-Glutamyl 5-phosphate (R00239, EC 2.7.2.11). Catalysed by glutamate 5-kinase: B6259_10000.
2. L-Glutamyl 5-phosphate => L-Glutamate 5-semialdehyde. L-Glutamate 5-semialdehyde + Orthophosphate + NADP+ <=> L-Glutamyl 5-phosphate + NADPH + H+ (R03313, EC 1.2.1.41). Catalysed by glutamate-5-semialdehyde dehydrogenase: B6259_09995.
3. L-Glutamate 5-semialdehyde => (S)-1-Pyrroline-5-carboxylate. L-Glutamate 5-semialdehyde <=> (S)-1-Pyrroline-5-carboxylate + H2O (R03314). Non-enzymatic.
4. (S)-1-Pyrroline-5-carboxylate => L-Proline. L-Proline + NADP+ <=> (S)-1-Pyrroline-5-carboxylate + NADPH + H+ (R01251, EC 1.5.1.2). Catalysed by pyrroline-5-carboxylate reductase: B6259_02655.

[Arginine biosynthesis, ornithine => arginine (module M00844, complete in this genome)]
1. Carbamoyl phosphate + L-Ornithine => L-Citrulline. Carbamoyl phosphate + L-Ornithine <=> Orthophosphate + L-Citrulline (R01398, EC 2.1.3.3). Catalysed by ornithine carbamoyltransferase: B6259_00735.
2. L-Citrulline + L-Aspartate => N-(L-Arginino)succinate. ATP + L-Citrulline + L-Aspartate <=> AMP + Diphosphate + N-(L-Arginino)succinate (R01954, EC 6.3.4.5). Catalysed by argininosuccinate synthase: B6259_00710.
3. N-(L-Arginino)succinate => L-Arginine + Fumarate. N-(L-Arginino)succinate <=> Fumarate + L-Arginine (R01086, EC 4.3.2.1). Catalysed by argininosuccinate lyase: B6259_09700.

[Cysteine biosynthesis, serine => cysteine (module M00021, complete in this genome)]
1. L-Serine => O-Acetyl-L-serine. L-Serine + Acetyl-CoA <=> O-Acetyl-L-serine + CoA (R00586, EC 2.3.1.30). Catalysed by serine O-acetyltransferase: B6259_01700.
2. O-Acetyl-L-serine + Hydrogen sulfide => L-Cysteine. O-Acetyl-L-serine + Hydrogen sulfide <=> L-Cysteine + Acetate (R00897, EC 2.5.1.47). Catalysed by cysteine synthase: B6259_08195.

[Lysine biosynthesis, succinyl-DAP pathway, aspartate => lysine (module M00016, partly present)]
1. L-Aspartate => 4-Phospho-L-aspartate. Reaction R00480 (B6259_04305), as in step 1 of module M00527.
2. 4-Phospho-L-aspartate => L-Aspartate 4-semialdehyde. Reaction R02291 (B6259_05220), as in step 2 of module M00527.
3. L-Aspartate 4-semialdehyde => (2S,4S)-4-Hydroxy-2,3,4,5-tetrahydrodipicolinate. Reaction R10147 (B6259_05225), as in step 3 of module M00527.
4. (2S,4S)-4-Hydroxy-2,3,4,5-tetrahydrodipicolinate => 2,3,4,5-Tetrahydrodipicolinate. Reaction R04198 (B6259_05230), as in step 4 of module M00527. Alternatively: Reaction R04199 (B6259_05230), as in step 4 of module M00527.
5. 2,3,4,5-Tetrahydrodipicolinate => N-Succinyl-2-L-amino-6-oxoheptanedioate. Reaction R04365. No gene is listed for this step.
6. N-Succinyl-2-L-amino-6-oxoheptanedioate => N-Succinyl-LL-2,6-diaminoheptanedioate. N-Succinyl-LL-2,6-diaminoheptanedioate + 2-Oxoglutarate <=> N-Succinyl-2-L-amino-6-oxoheptanedioate + L-Glutamate (R04475, EC 2.6.1.17). Catalysed by acetylornithine/N-succinyldiaminopimelate aminotransferase: B6259_00730.
7. N-Succinyl-LL-2,6-diaminoheptanedioate => LL-2,6-Diaminoheptanedioate. N-Succinyl-LL-2,6-diaminoheptanedioate + H2O <=> Succinate + LL-2,6-Diaminoheptanedioate (R02734, EC 3.5.1.18). Catalysed by succinyl-diaminopimelate desuccinylase: B6259_08130.
8. LL-2,6-Diaminoheptanedioate => meso-2,6-Diaminoheptanedioate. Reaction R02735 (B6259_04050), as in step 6 of module M00527.
9. meso-2,6-Diaminoheptanedioate => L-Lysine. Reaction R00451 (B6259_05105), as in step 7 of module M00527.

[Methionine biosynthesis, aspartate => homoserine => methionine (module M00017, partly present)]
1. L-Aspartate => 4-Phospho-L-aspartate. Reaction R00480 (B6259_04305), as in step 1 of module M00527.
2. 4-Phospho-L-aspartate => L-Aspartate 4-semialdehyde. Reaction R02291 (B6259_05220), as in step 2 of module M00527.
3. L-Aspartate 4-semialdehyde => L-Homoserine. Reaction R01773 (B6259_04295), as in step 3 of module M00018. Alternatively: Reaction R01775 (B6259_04295), as in step 3 of module M00018.
4. L-Homoserine => O-Succinyl-L-homoserine. Succinyl-CoA + L-Homoserine <=> CoA + O-Succinyl-L-homoserine (R01777, EC 2.3.1.46). Catalysed by homoserine O-succinyltransferase/O-acetyltransferase: B6259_06635.
5. O-Succinyl-L-homoserine => L-Cystathionine. Reaction R03260. No gene is listed for this step.
6. From the product of step 3: L-Homoserine => O-Phospho-L-homoserine. Reaction R01771 (B6259_04300), as in step 4 of module M00018.
7. O-Phospho-L-homoserine => L-Cystathionine. Reaction R13363. No gene is listed for this step.
8. L-Cystathionine => L-Homocysteine. Reaction R01286. No gene is listed for this step.
9. L-Homocysteine => L-Methionine. 5-Methyltetrahydrofolate + L-Homocysteine <=> Tetrahydrofolate + L-Methionine (R00946, EC 2.1.1.13). Catalysed by 5-methyltetrahydrofolate--homocysteine methyltransferase: B6259_03520.

[Shikimate pathway, phosphoenolpyruvate + erythrose-4P => chorismate (module M00022, partly present)]
1. Phosphoenolpyruvate + D-Erythrose 4-phosphate => 2-Dehydro-3-deoxy-D-arabino-heptonate 7-phosphate. Phosphoenolpyruvate + D-Erythrose 4-phosphate + H2O <=> 2-Dehydro-3-deoxy-D-arabino-heptonate 7-phosphate + Orthophosphate (R01826, EC 2.5.1.54). Catalysed by 3-deoxy-7-phosphoheptulonate synthase: B6259_08855, B6259_10110.
2. 2-Dehydro-3-deoxy-D-arabino-heptonate 7-phosphate => 3-Dehydroquinate. 2-Dehydro-3-deoxy-D-arabino-heptonate 7-phosphate <=> 3-Dehydroquinate + Orthophosphate (R03083, EC 4.2.3.4). Catalysed by 3-dehydroquinate synthase: B6259_08865.
3. 3-Dehydroquinate => 3-Dehydroshikimate. 3-Dehydroquinate <=> 3-Dehydroshikimate + H2O (R03084, EC 4.2.1.10). Catalysed by 3-dehydroquinate dehydratase II: B6259_04255.
4. 3-Dehydroshikimate => Shikimate. Reaction R02413. No gene is listed for this step.
5. Shikimate => Shikimate 3-phosphate. Reaction R02412. No gene is listed for this step.
6. Shikimate 3-phosphate => 5-O-(1-Carboxyvinyl)-3-phosphoshikimate. Phosphoenolpyruvate + Shikimate 3-phosphate <=> Orthophosphate + 5-O-(1-Carboxyvinyl)-3-phosphoshikimate (R03460, EC 2.5.1.19). Catalysed by 3-phosphoshikimate 1-carboxyvinyltransferase: B6259_08870.
7. 5-O-(1-Carboxyvinyl)-3-phosphoshikimate => Chorismate. 5-O-(1-Carboxyvinyl)-3-phosphoshikimate <=> Chorismate + Orthophosphate (R01714, EC 4.2.3.5). Catalysed by chorismate synthase: B6259_08875.

[Pentose phosphate pathway, non-oxidative phase, fructose-6P => ribose-5P (module M00007, partly present)]
1. D-Fructose 6-phosphate + D-Glyceraldehyde 3-phosphate <=> D-Erythrose 4-phosphate + D-Xylulose 5-phosphate (R01067, EC 2.2.1.1). Catalysed by transketolase: B6259_04225, B6259_04230.
2. D-Erythrose 4-phosphate + D-Fructose 6-phosphate <=> Sedoheptulose 7-phosphate + D-Glyceraldehyde 3-phosphate. Reaction R08575. No gene is listed for this step.
3. Sedoheptulose 7-phosphate + D-Glyceraldehyde 3-phosphate <=> D-Ribose 5-phosphate + D-Xylulose 5-phosphate (R01641, EC 2.2.1.1). Catalysed by transketolase: B6259_04225, B6259_04230.
4. D-Xylulose 5-phosphate <=> D-Ribulose 5-phosphate. D-Ribulose 5-phosphate <=> D-Xylulose 5-phosphate (R01529, EC 5.1.3.1). Catalysed by ribulose-phosphate 3-epimerase: B6259_10070.
5. D-Ribulose 5-phosphate <=> D-Ribose 5-phosphate. D-Ribose 5-phosphate <=> D-Ribulose 5-phosphate (R01056, EC 5.3.1.6). Catalysed by ribose 5-phosphate isomerase B: B6259_03510.

[Cysteine biosynthesis, methionine => cysteine (module M00609, partly present)]
1. L-Methionine => S-Adenosyl-L-methionine. Orthophosphate + Diphosphate + S-Adenosyl-L-methionine <=> ATP + L-Methionine + H2O (R00177, EC 2.5.1.6). Catalysed by S-adenosylmethionine synthetase: B6259_02420.
2. S-Adenosyl-L-methionine <=> S-Adenosyl-L-homocysteine (R10404, EC 2.1.1.-). Catalysed by putative AdoMet-dependent methyltransferase: B6259_03960.
3. S-Adenosyl-L-homocysteine => S-Ribosyl-L-homocysteine. S-Adenosyl-L-homocysteine + H2O <=> S-Ribosyl-L-homocysteine + Adenine (R00194, EC 3.2.2.9). Catalysed by adenosylhomocysteine nucleosidase: B6259_01545.
4. S-Ribosyl-L-homocysteine => L-Homocysteine. S-Ribosyl-L-homocysteine <=> (S)-4,5-Dihydroxypentane-2,3-dione + L-Homocysteine (R01291, EC 4.4.1.21). Catalysed by S-ribosylhomocysteine lyase: B6259_04025.
5. L-Homocysteine => L-Cystathionine. Reaction R10305. No gene is listed for this step.
6. L-Cystathionine => L-Cysteine. Reaction R01001. No gene is listed for this step.

[Tyrosine biosynthesis, chorismate => HPP => tyrosine (module M00025, partly present)]
1. Chorismate <=> Prephenate (R01715, EC 5.4.99.5). Catalysed by chorismate mutase / prephenate dehydratase: B6259_08880.
2. Prephenate => 3-(4-Hydroxyphenyl)pyruvate. Prephenate + NAD+ <=> 3-(4-Hydroxyphenyl)pyruvate + CO2 + NADH + H+ (R01728, EC 1.3.1.12). Catalysed by prephenate dehydrogenase: B6259_08860.
3. 3-(4-Hydroxyphenyl)pyruvate => L-Tyrosine. L-Tyrosine + 2-Oxoglutarate <=> 3-(4-Hydroxyphenyl)pyruvate + L-Glutamate (R00734, EC 2.6.1.9). Catalysed by histidinol-phosphate aminotransferase: B6259_05355.

[Isoleucine biosynthesis, pyruvate => 2-oxobutanoate (module M00535, partly present)]
1. Pyruvate => (R)-2-Methylmalate. Reaction R07399. No gene is listed for this step.
2. (R)-2-Methylmalate => 2-Methylmaleate. (R)-2-Methylmalate <=> 2-Methylmaleate + H2O (R03896, EC 4.2.1.35). Catalysed by 3-isopropylmalate/(R)-2-methylmalate dehydratase large subunit: B6259_00595; 3-isopropylmalate/(R)-2-methylmalate dehydratase small subunit: B6259_00600.
3. 2-Methylmaleate => D-erythro-3-Methylmalate. 2-Methylmaleate + H2O <=> D-erythro-3-Methylmalate (R03898, EC 4.2.1.35). Catalysed by 3-isopropylmalate/(R)-2-methylmalate dehydratase large subunit: B6259_00595; 3-isopropylmalate/(R)-2-methylmalate dehydratase small subunit: B6259_00600.
4. D-erythro-3-Methylmalate => 2-Oxobutanoate. 2-Oxobutanoate + CO2 + NADH + H+ <=> D-erythro-3-Methylmalate + NAD+ (R00994, EC 1.1.1.85). Catalysed by 3-isopropylmalate dehydrogenase: B6259_09005.

[Serine biosynthesis, glycerate-3P => serine (module M00020, partly present)]
1. 3-Phospho-D-glycerate <=> 3-Phosphonooxypyruvate. 3-Phospho-D-glycerate + NAD+ <=> 3-Phosphonooxypyruvate + NADH + H+ (R01513, EC 1.1.1.95). Catalysed by D-3-phosphoglycerate dehydrogenase / 2-oxoglutarate reductase: B6259_02175.
2. 3-Phosphonooxypyruvate <=> O-Phospho-L-serine. O-Phospho-L-serine + 2-Oxoglutarate <=> 3-Phosphonooxypyruvate + L-Glutamate (R04173, EC 2.6.1.52). Catalysed by phosphoserine aminotransferase: B6259_02170.
3. O-Phospho-L-serine => L-Serine. Reaction R00582. No gene is listed for this step.

[Formaldehyde assimilation, ribulose monophosphate pathway (module M00345, partly present)]
1. D-Ribulose 5-phosphate + Formaldehyde <=> D-arabino-Hex-3-ulose 6-phosphate. Reaction R05338. No gene is listed for this step.
2. D-arabino-Hex-3-ulose 6-phosphate <=> D-Fructose 6-phosphate. Reaction R05339. No gene is listed for this step.
3. D-Fructose 6-phosphate <=> D-Fructose 1,6-bisphosphate. ATP + D-Fructose 6-phosphate <=> ADP + D-Fructose 1,6-bisphosphate (R00756, EC 2.7.1.11). Catalysed by 6-phosphofructokinase 1: B6259_06100; ATP-dependent phosphofructokinase / diphosphate-dependent phosphofructokinase: B6259_07215.
4. D-Fructose 1,6-bisphosphate <=> D-Glyceraldehyde 3-phosphate. D-Fructose 1,6-bisphosphate <=> Glycerone phosphate + D-Glyceraldehyde 3-phosphate (R01068, EC 4.1.2.13). Catalysed by fructose-bisphosphate aldolase, class II: B6259_00415.

[Further reactions]
  L-Threonine => 2-Oxobutanoate. L-Threonine <=> 2-Oxobutanoate + Ammonia (R00996, EC 4.3.1.19). Catalysed by threonine dehydratase: B6259_01635.
  Prephenate => Phenylpyruvate. Prephenate <=> Phenylpyruvate + H2O + CO2 (R01373, EC 4.2.1.51). Catalysed by chorismate mutase / prephenate dehydratase: B6259_08880.
  Phenylpyruvate => L-Phenylalanine. L-Phenylalanine + 2-Oxoglutarate <=> Phenylpyruvate + L-Glutamate (R00694, EC 2.6.1.9). Catalysed by histidinol-phosphate aminotransferase: B6259_05355.
  L-Arogenate => L-Phenylalanine. L-Arogenate <=> L-Phenylalanine + H2O + CO2 (R00691, EC 4.2.1.51). Catalysed by chorismate mutase / prephenate dehydratase: B6259_08880.
  D-Ribose 5-phosphate => 5-Phospho-alpha-D-ribose 1-diphosphate. ATP + D-Ribose 5-phosphate <=> AMP + 5-Phospho-alpha-D-ribose 1-diphosphate (R01049, EC 2.7.6.1). Catalysed by ribose-phosphate pyrophosphokinase: B6259_00130.
  3-Methyl-2-oxobutanoic acid => alpha-Isopropylmalate. alpha-Isopropylmalate + CoA <=> Acetyl-CoA + 3-Methyl-2-oxobutanoic acid + H2O (R01213, EC 2.3.3.13). Catalysed by 2-isopropylmalate synthase: B6259_09010.
  alpha-Isopropylmalate => (2R,3S)-3-Isopropylmalate. (2R,3S)-3-Isopropylmalate <=> alpha-Isopropylmalate (R10170, EC 4.2.1.33). Catalysed by 3-isopropylmalate/(R)-2-methylmalate dehydratase large subunit: B6259_00595; 3-isopropylmalate/(R)-2-methylmalate dehydratase small subunit: B6259_00600.
  (2R,3S)-3-Isopropylmalate => 4-Methyl-2-oxopentanoate. (2R,3S)-3-Isopropylmalate + NAD+ <=> 4-Methyl-2-oxopentanoate + CO2 + NADH + H+ (R10052, EC 1.1.1.85). Catalysed by 3-isopropylmalate dehydrogenase: B6259_09005.
  L-Aspartate => L-Asparagine. ATP + L-Aspartate + L-Glutamine + H2O <=> AMP + Diphosphate + L-Asparagine + L-Glutamate (R00578, EC 6.3.5.4). Catalysed by asparagine synthase (glutamine-hydrolysing): B6259_07650.
  L-Glutamate => L-Glutamine. ATP + L-Glutamate + Ammonia <=> ADP + Orthophosphate + L-Glutamine (R00253, EC 6.3.1.2). Catalysed by glutamine synthetase: B6259_06825, B6259_07560.
  L-Glutamine => L-Glutamate. 2 L-Glutamate + NADP+ <=> L-Glutamine + 2-Oxoglutarate + NADPH + H+ (R00114, EC 1.4.1.13). Catalysed by glutamate synthase (NADPH) small chain: B6259_04990.
  Glycine <=> L-Serine. 5,10-Methylenetetrahydrofolate + Glycine + H2O <=> Tetrahydrofolate + L-Serine (R00945, EC 2.1.2.1). Catalysed by glycine hydroxymethyltransferase: glyA (B6259_04210).
  L-Serine => Pyruvate. L-Serine <=> Pyruvate + Ammonia (R00220, EC 4.3.1.17, 4.3.1.19). Catalysed by L-serine dehydratase: B6259_05300, B6259_05305; threonine dehydratase: B6259_01635.
  (S)-1-Pyrroline-5-carboxylate => L-Proline. L-Proline + NAD+ <=> (S)-1-Pyrroline-5-carboxylate + NADH + H+ (R01248, EC 1.5.1.2). Catalysed by pyrroline-5-carboxylate reductase: B6259_02655.
  O-Phospho-L-serine => L-Cysteine. O-Phospho-L-serine + Hydrogen sulfide <=> L-Cysteine + Orthophosphate (R07274, EC 2.5.1.47). Catalysed by cysteine synthase: B6259_08195.
  L-Histidinol => L-Histidine. L-Histidinol + 2 NAD+ + H2O <=> L-Histidine + 2 NADH + 2 H+ (R01158, EC 1.1.1.23). Catalysed by histidinol dehydrogenase: B6259_05360.
  L-Leucine <=> 4-Methyl-2-oxopentanoate. L-Leucine + 2-Oxoglutarate <=> 4-Methyl-2-oxopentanoate + L-Glutamate (R01090, EC 2.6.1.42). Catalysed by branched-chain amino acid aminotransferase: B6259_04010.

[Modules complete in this genome]
  Lysine biosynthesis, DAP aminotransferase pathway, aspartate => lysine (M00527)
  Valine/isoleucine biosynthesis, pyruvate => valine / 2-oxobutanoate => isoleucine (M00019)
  Cysteine biosynthesis, serine => cysteine (M00021)
  Tryptophan biosynthesis, chorismate => tryptophan (M00023)
  Histidine biosynthesis, PRPP => histidine (M00026)
  Ornithine biosynthesis, glutamate => ornithine (M00028)
  Citrate cycle, first carbon oxidation, oxaloacetate => 2-oxoglutarate (M00010)
  Glycolysis, core module involving three-carbon compounds (M00002)
  PRPP biosynthesis, ribose-5P => PRPP (M00005)
  Proline biosynthesis, glutamate => proline (M00015)
  Threonine biosynthesis, aspartate => homoserine => threonine (M00018)
  Isoleucine biosynthesis, threonine => 2-oxobutanoate => isoleucine (M00570)
  Leucine biosynthesis, 2-oxoisovalerate => 2-oxoisocaproate (M00432)
  Arginine biosynthesis, ornithine => arginine (M00844)
